Cardiolipin Biosynthesis CL(18:0/22:5(7Z,10Z,13Z,16Z,19Z)/22:5(4Z,7Z,10Z,13Z,16Z)/18:2(9Z,12Z)) (SMP0069818, PW070832)

Organism: Mus musculus
Category: Metabolic

Steps
1. NADH + Dihydroxyacetone phosphate + Hydrogen Ion => NAD + Glycerol 3-phosphate; enzyme: Glycerol-3-phosphate dehydrogenase [NAD(+)], cytoplasmic (Gpd1)
2. Stearoyl-CoA + Glycerol 3-phosphate => Coenzyme A + LPA(18:0/0:0); enzyme: Glycerol-3-phosphate acyltransferase 1, mitochondrial (Gpam)
3. Clupanodonoyl-CoA + LPA(18:0/0:0) => Coenzyme A + PA(18:0/22:5(7Z,10Z,13Z,16Z,19Z)); enzyme: 1-acyl-sn-glycerol-3-phosphate acyltransferase epsilon (Agpat5)
4. Transport: PA(18:0/22:5(7Z,10Z,13Z,16Z,19Z)) [Mitochondrial Outer Membrane] => PA(18:0/22:5(7Z,10Z,13Z,16Z,19Z)) [Mitochondrial Inner Membrane]
5. PA(18:0/22:5(7Z,10Z,13Z,16Z,19Z)) + Cytidine triphosphate => CDP-DG(18:0/22:5(7Z,10Z,13Z,16Z,19Z)) + Pyrophosphate; enzyme: Phosphatidate cytidylyltransferase 2 (Cds2); EC 2.7.7.41
6. CDP-DG(18:0/22:5(7Z,10Z,13Z,16Z,19Z)) + Glycerol 3-phosphate => Cytidine monophosphate + PGP(18:0/22:5(7Z,10Z,13Z,16Z,19Z)); enzyme: CDP-diacylglycerol--glycerol-3-phosphate 3-phosphatidyltransferase, mitochondrial (Pgs1); EC 2.7.8.5
7. Water + PGP(18:0/22:5(7Z,10Z,13Z,16Z,19Z)) => PG(18:0/22:5(7Z,10Z,13Z,16Z,19Z)) + Phosphate; enzyme: Phosphatidylglycerophosphatase and protein-tyrosine phosphatase 1 (Ptpmt1)
8. PG(18:0/22:5(7Z,10Z,13Z,16Z,19Z)) + CDP-DG(22:5(4Z,7Z,10Z,13Z,16Z)/18:2(9Z,12Z)) => CL(18:0/22:5(7Z,10Z,13Z,16Z,19Z)/22:5(4Z,7Z,10Z,13Z,16Z)/18:2(9Z,12Z)) + Cytidine monophosphate; enzyme: Cardiolipin synthase (CMP-forming) (Crls1)

Linked pathways
Glycolysis via Dihydroxyacetone phosphate

Proteins
Glycerol-3-phosphate acyltransferase 1, mitochondrial (Gpam, Q61586); Phosphatidylglycerophosphatase and protein-tyrosine phosphatase 1 (Ptpmt1, Q66GT5); CDP-diacylglycerol--glycerol-3-phosphate 3-phosphatidyltransferase, mitochondrial (Pgs1, Q8BHF7); Phosphatidate cytidylyltransferase 2 (Cds2, Q99L43); 1-acyl-sn-glycerol-3-phosphate acyltransferase epsilon (Agpat5, Q9D1E8); Cardiolipin synthase (CMP-forming) (Crls1, Q80ZM8); Glycerol-3-phosphate dehydrogenase [NAD(+)], cytoplasmic (Gpd1, P13707)

Metabolites
CDP-DG(18:0/22:5(7Z,10Z,13Z,16Z,19Z)); CDP-DG(22:5(4Z,7Z,10Z,13Z,16Z)/18:2(9Z,12Z)); CL(18:0/22:5(7Z,10Z,13Z,16Z,19Z)/22:5(4Z,7Z,10Z,13Z,16Z)/18:2(9Z,12Z)); Clupanodonoyl-CoA; Coenzyme A; Cytidine monophosphate; Cytidine triphosphate; Dihydroxyacetone phosphate; Glycerol 3-phosphate; Hydrogen Ion; LPA(18:0/0:0); NAD; NADH; PA(18:0/22:5(7Z,10Z,13Z,16Z,19Z)); PG(18:0/22:5(7Z,10Z,13Z,16Z,19Z)); PGP(18:0/22:5(7Z,10Z,13Z,16Z,19Z)); Phosphate; Pyrophosphate; Stearoyl-CoA; Water

Description
Cardiolipin (CL) is an important component of the inner mitochondrial membrane where it constitutes about 20% of the total lipid composition. It is essential for the optimal function of numerous enzymes that are involved in mitochondrial energy metabolism (Wikipedia). Cardiolipin biosynthesis occurs mainly in the mitochondria, but there also exists an alternative synthesis route for CDP-diacylglycerol that takes place in the endoplasmic reticulum. This second route may supplement this pathway. All membrane-localized enzymes are coloured dark green in the image. First, dihydroxyacetone phosphate (or glycerone phosphate) from glycolysis is used by the cytosolic enzyme glycerol-3-phosphate dehydrogenase [NAD(+)] to synthesize sn-glycerol 3-phosphate. Second, the mitochondrial outer membrane enzyme glycerol-3-phosphate acyltransferase esterifies an acyl-group to the sn-1 position of sn-glycerol 3-phosphate to form 1-acyl-sn-glycerol 3-phosphate (lysophosphatidic acid or LPA). Third, the enzyme 1-acyl-sn-glycerol-3-phosphate acyltransferase converts LPA into phosphatidic acid (PA or 1,2-diacyl-sn-glycerol 3-phosphate) by esterifying an acyl-group to the sn-2 position of the glycerol backbone. PA is then transferred to the inner mitochondrial membrane to continue cardiolipin synthesis. Fourth, magnesium-dependent phosphatidate cytidylyltransferase catalyzes the conversion of PA into CDP-diacylglycerol. Fifth, CDP-diacylglycerol--glycerol-3-phosphate 3-phosphatidyltransferase synthesizes phosphatidylglycerophosphate (PGP). Sixth, phosphatidylglycerophosphatase and protein-tyrosine phosphatase dephosphorylates PGP to form phosphatidylglycerol (PG). Last, cardiolipin synthase catalyzes the synthesis of cardiolipin by transferring a phosphatidyl group from a second CDP-diacylglycerol to PG. It requires a divalent metal cation cofactor.